AGORA2 Parabacteroides distasonis ATCC 8503: genome-scale metabolic model of Parabacteroides distasonis ATCC 8503 (version 2.01)
AGORA2 reconstructs the metabolism of human-associated microbes: drafts from KBase/ModelSEED refined with the DEMETER pipeline (Heinken et al. 2023, PMID 36658342).

The model has 2320 reactions, 1953 metabolites and 815 genes. Metabolites by compartment: cytoplasm 1045, extracellular 454, periplasm 454.
Reactions are grouped by the subsystem they have in other AGORA2 strains.

Subsystems (reactions, genes):
- Transport, periplasmatic: 572, 0
- Exchange/demand reaction: 473, 100
- Glycerophospholipid metabolism: 196, 21
- Drug metabolism: 181, 6
- Fatty acid synthesis: 115, 17
- Nucleotide interconversion: 66, 38
- Cell wall biosynthesis: 64, 31
- Folate metabolism: 30, 28
- Lipopolysaccharide biosynthesis: 30, 10
- Arginine and proline metabolism: 27, 21
- Valine, leucine, and isoleucine metabolism: 26, 16
- Vitamin B12 metabolism: 26, 21
- Glycolysis/gluconeogenesis: 24, 38
- Starch and sucrose metabolism: 22, 15
- Glycine, serine, alanine, and threonine metabolism: 22, 24
- Peptide metabolism: 18, 6
- Pentose phosphate pathway: 18, 20
- Biotin metabolism: 17, 9
- Citric acid cycle: 17, 21
- Histidine metabolism: 16, 13
- Aminosugar metabolism: 15, 28
- NAD metabolism: 15, 15
- Terpenoid backbone biosynthesis: 15, 12
- Pyruvate metabolism: 14, 19
- Methionine and cysteine metabolism: 14, 21
- Vitamin B2 metabolism: 14, 13
- Phenylalanine metabolism: 14, 15
- Fructose and mannose metabolism: 14, 16
- Vitamin B6 metabolism: 13, 15
- Purine synthesis: 12, 12
- Respiration: 12, 5
- Pyrimidine catabolism: 12, 9
- CoA synthesis: 11, 11
- Alanine and aspartate metabolism: 11, 20
- Ubiquinone and other terpenoid-quinone biosynthesis: 11, 12
- Pyrimidine synthesis: 11, 19
- Glutamate metabolism: 11, 15
- Purine catabolism: 10, 8
- Pentose and glucuronate interconversions: 10, 19
- Lysine metabolism: 9, 9
- Thiamine metabolism: 9, 9
- Tryptophan metabolism: 9, 12
- Plant polysaccharide degradation: 7, 3
- Propanoate metabolism: 6, 13
- Urea cycle: 6, 6
- Galactose metabolism: 6, 15
- Glyoxylate and dicarboxylate metabolism: 6, 7
- Tyrosine metabolism: 6, 7
- Transport: 6, 0
- Inositol phosphate metabolism: 5, 9
- Cholesterol metabolism: 4, 3
- Unassigned: 4, 5
- Reactions with no subsystem: 4, 0
- Fatty acid oxidation: 3, 8
- Bile acid metabolism: 3, 0
- ROS detoxification: 3, 8
- Aminobenzoate degradation: 2, 5
- Nucleotide sugar metabolism: 2, 6
- Tetrahydrobiopterin metabolism: 2, 2
- Nucleotide salvage pathway: 2, 1
- Others: 2, 2
- Sulfur metabolism: 2, 3
- Butanoate metabolism: 1, 3
- Phosphonate and phosphinate metabolism: 1, 1
- Glutathione metabolism: 1, 6
- Beta-alanine metabolism: 1, 1
- Transport, extracellular: 1, 0
- Benzoate degradation: 1, 1
- Heparan sulfate degradation: 1, 5
- tRNA Charging: 1, 1
- Miscellaneous: 1, 1
- Squalene and cholesterol synthesis: 1, 1
- Aminophosphonate metabolism: 1, 1
- Lipoate metabolism: 1, 1
- Zeatin biosynthesis: 1, 1

Biomass reaction biomass345: 0.0030965 10-Formyltetrahydrofolate + 0.0030965 2-Demethylmenaquinone 8 + 0.0030965 5-Methyltetrahydrofolate + 0.0030965 acyl carrier protein + 0.025011 Peptidoglycan polymer (n subunits) + 0.0030965 Adenosylcobalamin + 0.42793 L-alanine + 0.0030965 S-Adenosyl-L-methionine + 0.2467 L-arginine + 0.20083 L-asparagine + 0.20083 L-aspartate + 40.1102 ATP + 0.0030965 calcium(2+) + 0.0030965 Chloride + 0.010648 cardiolipin (tetraoctadecanoyl, n-C18:0) + 0.010648 cardiolipin (14-methyl-hexadecanoyl, anteiso-C17) + 0.010648 cardiolipin (15-methyl-hexadecanoyl, iso-C17) + 0.0030965 Coenzyme A + 0.0030965 Co2+ + 0.025011 core oligosaccharide lipid A + 0.084104 CTP + 0.0030965 Cu2+ + 0.076146 L-cysteine + 0.016021 dATP + 0.016021 dCTP + 0.016021 dGTP + DNA replication + 0.02504 dTDP-L-rhamnose + 0.016021 dTTP + 0.0030965 Flavin adenine dinucleotide oxidized + 0.0030965 Fe2+ + 0.0030965 Fe3+ + 0.21909 L-glutamine + 0.21909 L-glutamate + 0.50987 Glycine + 0.0030965 Reduced glutathione + 0.13541 GTP + 35.5403 Water + 0.079264 L-histidine + 0.2418 L-isoleucine + 0.0030965 potassium + 0.02504 KDO(2)-lipid IV(A) with laurate + 0.37539 L-leucine + 0.28544 L-lysine + 0.1278 L-methionine + 0.0030965 magnesium + 0.0030965 Mn2+ + 0.0030965 Menaquinone 8 + 0.0030965 Nicotinamide adenine dinucleotide + 0.0030965 Nicotinamide adenine dinucleotide phosphate + 0.010648 phosphatidylethanolamine (dioctadecanoyl, n-C18:0) + 0.010648 Phosphatidylethanolamine (14-methyl-hexadecanoyl, anteiso-C17) + 0.010648 Phosphatidylethanolamine (15-methyl-hexadecanoyl, iso-C17) + 0.010648 Phosphatidylglycerol (dioctadecanoyl, n-C18:0) + 0.010648 Phosphatidylglycerol (14-methyl-hexadecanoyl, anteiso-C17) + 0.010648 Phosphatidylglycerol (15-methyl-hexadecanoyl, iso-C17) + 0.15452 L-phenylalanine + 0.0030965 Protoheme + 0.18435 L-proline + Protein biosynthesis + 0.0030965 Putrescine + 0.0030965 Pyridoxal 5-phosphate + 0.0030965 Ubiquinone-8 + 0.0030965 Riboflavin + RNA transcription + 0.17946 L-serine + 0.0030965 Siroheme + 0.0030965 sulfate + 0.0030965 Spermidine + 0.0030965 5,6,7,8-Tetrahydrofolate + 0.0030965 Thiamine diphosphate + 0.21107 L-threonine + 0.047202 L-tryptophan + 0.12068 L-tyrosine + 0.025011 Undecaprenyl diphosphate + 0.090832 UTP + 0.35223 L-valine + 0.0030965 Zinc => 0.025011 Peptidoglycan polymer (n-1 subunits) + 40 ADP + 0.0030965 apoprotein + Produced biomass + 0.0030965 Cobinamide + 0.0030965 5,6-Dimethylbenzimidazole + 40 proton + 39.9969 hydrogenphosphate + 0.4846 Diphosphate